Male whole body metabolic reconstruction, Harvetta. (Digital-Metabolic-Twin-Centre/gpuGEM): Transport, biofluid (part 67 of 78)
Organism: Homo sapiens
19248 reactions and 3 genes.

15910. Exchange of [ (2R, 3S, 4R, 5R)-5- (2, 4-Dioxo-1, 2, 3, 4-Tetrahydropyrimidin-1-Yl)-3, 4-Dihydroxyoxolan-2-Yl]Methyl {[ (3R, 4S, 5S, 6R)-3, 4, 5-Trihydroxy-6- (Hydroxymethyl)Oxan-2-Yl Phosphonato]Oxy}PhosphonateExchange of UDP-D-GalactoseExchange (SI) (SI_EX_udpg[lu]_[luSI])
   Uridine diphosphate glucose [lu] => Uridine diphosphate glucose [luSI]

15911. Exchange of [ (2R, 3S, 4R, 5R)-5- (2, 4-Dioxo-1, 2, 3, 4-Tetrahydropyrimidin-1-Yl)-3, 4-Dihydroxyoxolan-2-Yl]Methyl {[ (3R, 4S, 5S, 6R)-3, 4, 5-Trihydroxy-6- (Hydroxymethyl)Oxan-2-Yl Phosphonato]Oxy}PhosphonateExchange of UDP-D-GalactoseExchange (SI) (SI_EX_udpg[luSI]_[luLI])
   Uridine diphosphate glucose [luSI] => Uridine diphosphate glucose [luLI]

15912. Exchange of [ (2R, 3S, 4R, 5R)-5- (2, 4-Dioxo-1, 2, 3, 4-Tetrahydropyrimidin-1-Yl)-3, 4-Dihydroxyoxolan-2-Yl]Methyl {[ (3R, 4S, 5S, 6R)-3, 4, 5-Trihydroxy-6- (Hydroxymethyl)Oxan-2-Yl Phosphonato]Oxy}PhosphonateExchange of UDP-D-GalactoseExchange (LI) (LI_EX_udpg[luLI]_[fe])
   Uridine diphosphate glucose [luLI] => Uridine diphosphate glucose [fe]

15913. Exchange of UDP-D-Galactose (GI) (GI_EX_udpgal[lu]_[d])
   Uridine diphosphategalactose [d] => Uridine diphosphategalactose [lu]

15914. Exchange of UDP-D-Galactose (SI) (SI_EX_udpgal[lu]_[luSI])
   Uridine diphosphategalactose [lu] => Uridine diphosphategalactose [luSI]

15915. Exchange of UDP-D-Galactose (SI) (SI_EX_udpgal[luSI]_[luLI])
   Uridine diphosphategalactose [luSI] => Uridine diphosphategalactose [luLI]

15916. Exchange of UDP-D-Galactose (LI) (LI_EX_udpgal[luLI]_[fe])
   Uridine diphosphategalactose [luLI] => Uridine diphosphategalactose [fe]

15917. Exchange of UrateExchange of Uracil (GI) (GI_EX_ura[lu]_[d])
   Uracil [d] => Uracil [lu]

15918. Exchange of UrateExchange of Uracil (SI) (SI_EX_ura[lu]_[luSI])
   Uracil [lu] => Uracil [luSI]

15919. Exchange of UrateExchange of Uracil (SI) (SI_EX_ura[luSI]_[luLI])
   Uracil [luSI] => Uracil [luLI]

15920. Exchange of UrateExchange of Uracil (LI) (LI_EX_ura[luLI]_[fe])
   Uracil [luLI] => Uracil [fe]

15921. Exchange of Urate (GI) (GI_EX_urate[lu]_[d])
   Uric acid [d] => Uric acid [lu]

15922. Exchange of Urate (SI) (SI_EX_urate[lu]_[luSI])
   Uric acid [lu] => Uric acid [luSI]

15923. Exchange of Urate (SI) (SI_EX_urate[luSI]_[luLI])
   Uric acid [luSI] => Uric acid [luLI]

15924. Exchange of Urate (LI) (LI_EX_urate[luLI]_[fe])
   Uric acid [luLI] => Uric acid [fe]

15925. Exchange of Urocanate (GI) (GI_EX_urcan[lu]_[d])
   Urocanic acid [d] => Urocanic acid [lu]

15926. Exchange of Urocanate (SI) (SI_EX_urcan[lu]_[luSI])
   Urocanic acid [lu] => Urocanic acid [luSI]

15927. Exchange of Urocanate (SI) (SI_EX_urcan[luSI]_[luLI])
   Urocanic acid [luSI] => Urocanic acid [luLI]

15928. Exchange of Urocanate (LI) (LI_EX_urcan[luLI]_[fe])
   Urocanic acid [luLI] => Urocanic acid [fe]

15929. Exchange of Urea (GI) (GI_EX_urea[lu]_[d])
   Urea [d] => Urea [lu]

15930. Exchange of Urea (SI) (SI_EX_urea[lu]_[luSI])
   Urea [lu] => Urea [luSI]

15931. Exchange of Urea (SI) (SI_EX_urea[luSI]_[luLI])
   Urea [luSI] => Urea [luLI]

15932. Exchange of Urea (LI) (LI_EX_urea[luLI]_[fe])
   Urea [luLI] => Urea [fe]

15933. Exchange of Uridine (GI) (GI_EX_uri[lu]_[d])
   Uridine [d] => Uridine [lu]

15934. Exchange of Uridine (SI) (SI_EX_uri[lu]_[luSI])
   Uridine [lu] => Uridine [luSI]

15935. Exchange of Uridine (SI) (SI_EX_uri[luSI]_[luLI])
   Uridine [luSI] => Uridine [luLI]

15936. Exchange of Uridine (LI) (LI_EX_uri[luLI]_[fe])
   Uridine [luLI] => Uridine [fe]

15937. Exchange of Vanil-Lactate (GI) (GI_EX_vanillac[lu]_[d])
   Vanil-Lactate [d] => Vanil-Lactate [lu]

15938. Exchange of Vanil-Lactate (SI) (SI_EX_vanillac[lu]_[luSI])
   Vanil-Lactate [lu] => Vanil-Lactate [luSI]

15939. Exchange of Vanil-Lactate (SI) (SI_EX_vanillac[luSI]_[luLI])
   Vanil-Lactate [luSI] => Vanil-Lactate [luLI]

15940. Exchange of Vanil-Lactate (LI) (LI_EX_vanillac[luLI]_[fe])
   Vanil-Lactate [luLI] => Vanil-Lactate [fe]

15941. Exchange of W-Hydroxyl Arachidonic Acid (GI) (GI_EX_wharachd[lu]_[d])
   20-Hydroxyeicosatetraenoic acid [d] => 20-Hydroxyeicosatetraenoic acid [lu]

15942. Exchange of W-Hydroxyl Arachidonic Acid (SI) (SI_EX_wharachd[lu]_[luSI])
   20-Hydroxyeicosatetraenoic acid [lu] => 20-Hydroxyeicosatetraenoic acid [luSI]

15943. Exchange of W-Hydroxyl Arachidonic Acid (SI) (SI_EX_wharachd[luSI]_[luLI])
   20-Hydroxyeicosatetraenoic acid [luSI] => 20-Hydroxyeicosatetraenoic acid [luLI]

15944. Exchange of W-Hydroxyl Arachidonic Acid (LI) (LI_EX_wharachd[luLI]_[fe])
   20-Hydroxyeicosatetraenoic acid [luLI] => 20-Hydroxyeicosatetraenoic acid [fe]

15945. Exchange of W Hydroxy Testosterone (GI) (GI_EX_whtststerone[lu]_[d])
   W Hydroxytestosterone [d] => W Hydroxytestosterone [lu]

15946. Exchange of W Hydroxy Testosterone (SI) (SI_EX_whtststerone[lu]_[luSI])
   W Hydroxytestosterone [lu] => W Hydroxytestosterone [luSI]

15947. Exchange of W Hydroxy Testosterone (SI) (SI_EX_whtststerone[luSI]_[luLI])
   W Hydroxytestosterone [luSI] => W Hydroxytestosterone [luLI]

15948. Exchange of W Hydroxy Testosterone (LI) (LI_EX_whtststerone[luLI]_[fe])
   W Hydroxytestosterone [luLI] => W Hydroxytestosterone [fe]

15949. Exchange of Xanthylic Acid (GI) (GI_EX_xmp[lu]_[d])
   Xanthylic acid [d] => Xanthylic acid [lu]

15950. Exchange of Xanthylic Acid (SI) (SI_EX_xmp[lu]_[luSI])
   Xanthylic acid [lu] => Xanthylic acid [luSI]

15951. Exchange of Xanthylic Acid (SI) (SI_EX_xmp[luSI]_[luLI])
   Xanthylic acid [luSI] => Xanthylic acid [luLI]

15952. Exchange of Xanthylic Acid (LI) (LI_EX_xmp[luLI]_[fe])
   Xanthylic acid [luLI] => Xanthylic acid [fe]

15953. Exchange of (24S)-24-Hydroxycholesterol (GI) (GI_EX_xol24oh[lu]_[d])
   24-Hydroxycholesterol [d] => 24-Hydroxycholesterol [lu]

15954. Exchange of (24S)-24-Hydroxycholesterol (SI) (SI_EX_xol24oh[lu]_[luSI])
   24-Hydroxycholesterol [lu] => 24-Hydroxycholesterol [luSI]

15955. Exchange of (24S)-24-Hydroxycholesterol (SI) (SI_EX_xol24oh[luSI]_[luLI])
   24-Hydroxycholesterol [luSI] => 24-Hydroxycholesterol [luLI]

15956. Exchange of (24S)-24-Hydroxycholesterol (LI) (LI_EX_xol24oh[luLI]_[fe])
   24-Hydroxycholesterol [luLI] => 24-Hydroxycholesterol [fe]

15957. Exchange of 25-Hydroxycholesterol (GI) (GI_EX_xol25oh[lu]_[d])
   25-Hydroxycholesterol [d] => 25-Hydroxycholesterol [lu]

15958. Exchange of 25-Hydroxycholesterol (SI) (SI_EX_xol25oh[lu]_[luSI])
   25-Hydroxycholesterol [lu] => 25-Hydroxycholesterol [luSI]

15959. Exchange of 25-Hydroxycholesterol (SI) (SI_EX_xol25oh[luSI]_[luLI])
   25-Hydroxycholesterol [luSI] => 25-Hydroxycholesterol [luLI]

15960. Exchange of 25-Hydroxycholesterol (LI) (LI_EX_xol25oh[luLI]_[fe])
   25-Hydroxycholesterol [luLI] => 25-Hydroxycholesterol [fe]

15961. Exchange of 26-Hydroxycholesterol (GI) (GI_EX_xol27oh[lu]_[d])
   27-Hydroxycholesterol [d] => 27-Hydroxycholesterol [lu]

15962. Exchange of 26-Hydroxycholesterol (SI) (SI_EX_xol27oh[lu]_[luSI])
   27-Hydroxycholesterol [lu] => 27-Hydroxycholesterol [luSI]

15963. Exchange of 26-Hydroxycholesterol (SI) (SI_EX_xol27oh[luSI]_[luLI])
   27-Hydroxycholesterol [luSI] => 27-Hydroxycholesterol [luLI]

15964. Exchange of 26-Hydroxycholesterol (LI) (LI_EX_xol27oh[luLI]_[fe])
   27-Hydroxycholesterol [luLI] => 27-Hydroxycholesterol [fe]

15965. Exchange of 5Beta-Cholestane-3Alpha, 7Alpha, 26-Triol (GI) (GI_EX_xol7ah3[lu]_[d])
   "3 alpha,7 alpha,26-Trihydroxy-5beta-cholestane" [d] => "3 alpha,7 alpha,26-Trihydroxy-5beta-cholestane" [lu]

15966. Exchange of 5Beta-Cholestane-3Alpha, 7Alpha, 26-Triol (SI) (SI_EX_xol7ah3[lu]_[luSI])
   "3 alpha,7 alpha,26-Trihydroxy-5beta-cholestane" [lu] => "3 alpha,7 alpha,26-Trihydroxy-5beta-cholestane" [luSI]

15967. Exchange of 5Beta-Cholestane-3Alpha, 7Alpha, 26-Triol (SI) (SI_EX_xol7ah3[luSI]_[luLI])
   "3 alpha,7 alpha,26-Trihydroxy-5beta-cholestane" [luSI] => "3 alpha,7 alpha,26-Trihydroxy-5beta-cholestane" [luLI]

15968. Exchange of 5Beta-Cholestane-3Alpha, 7Alpha, 26-Triol (LI) (LI_EX_xol7ah3[luLI]_[fe])
   "3 alpha,7 alpha,26-Trihydroxy-5beta-cholestane" [luLI] => "3 alpha,7 alpha,26-Trihydroxy-5beta-cholestane" [fe]

15969. Exchange of 7Alpha, 12Alpha-Dihydroxycholest-4-En-3-One (GI) (GI_EX_xoldiolone[lu]_[d])
   "7a,12a-Dihydroxy-cholestene-3-one" [d] => "7a,12a-Dihydroxy-cholestene-3-one" [lu]

15970. Exchange of 7Alpha, 12Alpha-Dihydroxycholest-4-En-3-One (SI) (SI_EX_xoldiolone[lu]_[luSI])
   "7a,12a-Dihydroxy-cholestene-3-one" [lu] => "7a,12a-Dihydroxy-cholestene-3-one" [luSI]

15971. Exchange of 7Alpha, 12Alpha-Dihydroxycholest-4-En-3-One (SI) (SI_EX_xoldiolone[luSI]_[luLI])
   "7a,12a-Dihydroxy-cholestene-3-one" [luSI] => "7a,12a-Dihydroxy-cholestene-3-one" [luLI]

15972. Exchange of 7Alpha, 12Alpha-Dihydroxycholest-4-En-3-One (LI) (LI_EX_xoldiolone[luLI]_[fe])
   "7a,12a-Dihydroxy-cholestene-3-one" [luLI] => "7a,12a-Dihydroxy-cholestene-3-one" [fe]

15973. Exchange of 7-Alpha, 24(S)-Dihydroxycholesterol (GI) (GI_EX_xoltri24[lu]_[d])
   "(24S)-7Alpha,24-Dihydroxycholesterol" [d] => "(24S)-7Alpha,24-Dihydroxycholesterol" [lu]

15974. Exchange of 7-Alpha, 24(S)-Dihydroxycholesterol (SI) (SI_EX_xoltri24[lu]_[luSI])
   "(24S)-7Alpha,24-Dihydroxycholesterol" [lu] => "(24S)-7Alpha,24-Dihydroxycholesterol" [luSI]

15975. Exchange of 7-Alpha, 25-Dihydroxycholesterol (GI) (GI_EX_xoltri25[lu]_[d])
   "7-a,25-Dihydroxycholesterol" [d] => "7-a,25-Dihydroxycholesterol" [lu]

15976. Exchange of 7-Alpha, 25-Dihydroxycholesterol (SI) (SI_EX_xoltri25[lu]_[luSI])
   "7-a,25-Dihydroxycholesterol" [lu] => "7-a,25-Dihydroxycholesterol" [luSI]

15977. Exchange of 7-Alpha, 27-Dihydroxycholesterol (GI) (GI_EX_xoltri27[lu]_[d])
   "7-a,27-Dihydroxycholesterol" [d] => "7-a,27-Dihydroxycholesterol" [lu]

15978. Exchange of 7-Alpha, 27-Dihydroxycholesterol (SI) (SI_EX_xoltri27[lu]_[luSI])
   "7-a,27-Dihydroxycholesterol" [lu] => "7-a,27-Dihydroxycholesterol" [luSI]

15979. Exchange of Xylu_D (GI) (GI_EX_xylu_D[lu]_[d])
   D-Xylulose [d] => D-Xylulose [lu]

15980. Exchange of Xylu_D (SI) (SI_EX_xylu_D[lu]_[luSI])
   D-Xylulose [lu] => D-Xylulose [luSI]

15981. Exchange of Xylu_D (SI) (SI_EX_xylu_D[luSI]_[luLI])
   D-Xylulose [luSI] => D-Xylulose [luLI]

15982. Exchange of Xylu_D (LI) (LI_EX_xylu_D[luLI]_[fe])
   D-Xylulose [luLI] => D-Xylulose [fe]

15983. Exchange of L-Xylulose (GI) (GI_EX_xylu_L[lu]_[d])
   L-Threo-2-pentulose [d] => L-Threo-2-pentulose [lu]

15984. Exchange of L-Xylulose (SI) (SI_EX_xylu_L[lu]_[luSI])
   L-Threo-2-pentulose [lu] => L-Threo-2-pentulose [luSI]

15985. Exchange of L-Xylulose (SI) (SI_EX_xylu_L[luSI]_[luLI])
   L-Threo-2-pentulose [luSI] => L-Threo-2-pentulose [luLI]

15986. Exchange of L-Xylulose (LI) (LI_EX_xylu_L[luLI]_[fe])
   L-Threo-2-pentulose [luLI] => L-Threo-2-pentulose [fe]

15987. Exchange of Gamma-Tocopherol (GI) (GI_EX_yvite[lu]_[d])
   (+)-Gama-Tocopherol [d] => (+)-Gama-Tocopherol [lu]

15988. Exchange of Gamma-Tocopherol (SI) (SI_EX_yvite[lu]_[luSI])
   (+)-Gama-Tocopherol [lu] => (+)-Gama-Tocopherol [luSI]

15989. Exchange of Gamma-Tocopherol (SI) (SI_EX_yvite[luSI]_[luLI])
   (+)-Gama-Tocopherol [luSI] => (+)-Gama-Tocopherol [luLI]

15990. Exchange of Gamma-Tocopherol (LI) (LI_EX_yvite[luLI]_[fe])
   (+)-Gama-Tocopherol [luLI] => (+)-Gama-Tocopherol [fe]

15991. Exchange of Coenzyme A (SI) (SI_EX_coa[luSI]_[luLI])
   CoA [luSI] => CoA [luLI]

15992. Exchange of ADPExchange of ADPribose 2'-PhosphateExchange of Adipic AcidExchange of 2-Hydroxyadipic AcidExchange of Adenosine-5'-Diphosphate-Ribose (SI) (SI_EX_adp[luSI]_[luLI])
   ADP [luSI] => ADP [luLI]

15993. Exchange of Nicotinamide Adenine DinucleotideExchange of Nicotinamide Adenine Dinucleotide Phosphate (SI) (SI_EX_nad[luSI]_[luLI])
   NAD [luSI] => NAD [luLI]

15994. Exchange of Nicotinamide Adenine Dinucleotide Phosphate (SI) (SI_EX_nadp[luSI]_[luLI])
   NADP [luSI] => NADP [luLI]

15995. Exchange of ADPExchange of ADPribose 2'-PhosphateExchange of Adipic AcidExchange of 2-Hydroxyadipic AcidExchange of Adenosine-5'-Diphosphate-Ribose (LI) (LI_EX_adp[luLI]_[fe])
   ADP [luLI] => ADP [fe]

15996. Exchange of Coenzyme A (LI) (LI_EX_coa[luLI]_[fe])
   CoA [luLI] => CoA [fe]

15997. Exchange of Nicotinamide Adenine DinucleotideExchange of Nicotinamide Adenine Dinucleotide Phosphate (LI) (LI_EX_nad[luLI]_[fe])
   NAD [luLI] => NAD [fe]

15998. Exchange of Nicotinamide Adenine Dinucleotide Phosphate (LI) (LI_EX_nadp[luLI]_[fe])
   NADP [luLI] => NADP [fe]

15999. Exchange of 7-Hydroxy-Octanoate (Kidney) (Kidney_EX_7ohocata[bcK]_[bc])
   7-Hydroxy-Octanoate [bcK] => 7-Hydroxy-Octanoate [bc]

16000. Kidney_EX_7ohocata(e)_[bc]
   7-Hydroxy-Octanoate [bc] => 7-Hydroxy-Octanoate [extracellular space]

16001. Kidney_EX_7ohocata(e)_[u]
   7-Hydroxy-Octanoate [extracellular space] => 7-Hydroxy-Octanoate [compartment u]

16002. Exchange of 12,13-Hydroxyoctadec-9(Z)-Enoate (Kidney) (Kidney_EX_CE2049[bcK]_[bc])
   "12,13-DHOME" [bcK] => "12,13-DHOME" [bc]

16003. Exchange of 15-Deoxy-Prostaglandin J2 (Kidney) (Kidney_EX_CE4877[bcK]_[bc])
   15-Deoxy-Prostaglandin J2 [bcK] => 15-Deoxy-Prostaglandin J2 [bc]

16004. Exchange of 5,15-Dihydroxyeicosatetraenoic Acid (Kidney) (Kidney_EX_CE7096[bcK]_[bc])
   "5,15-Dihydroxyeicosatetraenoic Acid" [bcK] => "5,15-Dihydroxyeicosatetraenoic Acid" [bc]

16005. Exchange of R Total 3 Position (Kidney) (Kidney_EX_Rtotal3[bcK]_[bc])
   R Total 3 Position [bcK] => R Total 3 Position [bc]

16006. Exchange of Trans-Delta-2-Heptadecanoic Acid (Kidney) (Kidney_EX_hpdece[bcK]_[bc])
   Trans-Delta-2-Heptadecanoic Acid [bcK] => Trans-Delta-2-Heptadecanoic Acid [bc]

16007. EX_lca24g(e) (Kidney) (Kidney_EX_lca24g[bcK]_[bc])
   "Lithocholic acid-24glucuronide, CDCA-24G" [bcK] => "Lithocholic acid-24glucuronide, CDCA-24G" [bc]

16008. EX_lca3g(e) (Kidney) (Kidney_EX_lca3g[bcK]_[bc])
   "Lithocholic acid-3glucuronide, CDCA-3G" [bcK] => "Lithocholic acid-3glucuronide, CDCA-3G" [bc]

16009. Exchange of Pristanic Acid (Kidney) (Kidney_EX_prist[bcK]_[bc])
   Pristanic acid [bcK] => Pristanic acid [bc]

16010. Exchange of Thiocyanate (Kidney) (Kidney_EX_tcynt[bcK]_[bc])
   Thiocyanate [bcK] => Thiocyanate [bc]

16011. Exchange of Triiodothyronine Sulfate (Kidney) (Kidney_EX_triodthysuf[bcK]_[bc])
   Triiodothyronine Sulfate [bcK] => Triiodothyronine Sulfate [bc]

16012. Diphosphate Transporter, Endoplasmic ReticulumDiphosphate Transporter, PeroxisomeDiphopshate Transporter, MitochondrialFormation of Propionyl-GlycineTransport of Propionyl-Glycine, MitochondrialTransport of Propionyl-Glycine, Extracellular (BBB) (BBB_PPI[CSF]upt)
   Pyrophosphate [bc] => Pyrophosphate [csf]

16013. Brain_EX_hdca6g(e)_[csf]
   "Hyodeoxycholic acid-6glucuronide, HDCA-6G" [extracellular space] <=> "Hyodeoxycholic acid-6glucuronide, HDCA-6G" [csf]

16014. Hyodeoxycholic acid-6glucuronide exchange (BBB_HDCA6G[CSF]exp)
   "Hyodeoxycholic acid-6glucuronide, HDCA-6G" [csf] => "Hyodeoxycholic acid-6glucuronide, HDCA-6G" [bc]

16015. Liver_EX_hdca6g(e)_[bc]
   "Hyodeoxycholic acid-6glucuronide, HDCA-6G" [extracellular space] <=> "Hyodeoxycholic acid-6glucuronide, HDCA-6G" [bc]

16016. Kidney_EX_hdca6g(e)_[bc]
   "Hyodeoxycholic acid-6glucuronide, HDCA-6G" [bc] => "Hyodeoxycholic acid-6glucuronide, HDCA-6G" [extracellular space]

16017. Kidney_EX_hdca6g(e)_[u]
   "Hyodeoxycholic acid-6glucuronide, HDCA-6G" [extracellular space] => "Hyodeoxycholic acid-6glucuronide, HDCA-6G" [compartment u]

16018. Brain_EX_hdca24g(e)_[csf]
   "Hyodeoxycholic acid-24glucuronide, HDCA-24G" [extracellular space] <=> "Hyodeoxycholic acid-24glucuronide, HDCA-24G" [csf]

16019. Hyodeoxycholic acid-24glucuronide exchange (BBB_HDCA24G[CSF]exp)
   "Hyodeoxycholic acid-24glucuronide, HDCA-24G" [csf] => "Hyodeoxycholic acid-24glucuronide, HDCA-24G" [bc]

16020. Liver_EX_hdca24g(e)_[bc]
   "Hyodeoxycholic acid-24glucuronide, HDCA-24G" [extracellular space] <=> "Hyodeoxycholic acid-24glucuronide, HDCA-24G" [bc]

16021. Kidney_EX_hdca24g(e)_[bc]
   "Hyodeoxycholic acid-24glucuronide, HDCA-24G" [bc] => "Hyodeoxycholic acid-24glucuronide, HDCA-24G" [extracellular space]

16022. Kidney_EX_hdca24g(e)_[u]
   "Hyodeoxycholic acid-24glucuronide, HDCA-24G" [extracellular space] => "Hyodeoxycholic acid-24glucuronide, HDCA-24G" [compartment u]

16023. Brain_EX_xol24oh24g(e)_[csf]
   (24S)-24-Hydroxycholesterol-24glucuronide [extracellular space] <=> (24S)-24-Hydroxycholesterol-24glucuronide [csf]

16024. (24S)-24-Hydroxycholesterol-24glucuronide exchange (BBB_XOL24OH24G[CSF]exp)
   (24S)-24-Hydroxycholesterol-24glucuronide [csf] => (24S)-24-Hydroxycholesterol-24glucuronide [bc]

16025. Liver_EX_xol24oh24g(e)_[bc]
   (24S)-24-Hydroxycholesterol-24glucuronide [extracellular space] <=> (24S)-24-Hydroxycholesterol-24glucuronide [bc]

16026. Brain_EX_xoltri25(e)_[csf]
   "7-a,25-Dihydroxycholesterol" [extracellular space] <=> "7-a,25-Dihydroxycholesterol" [csf]

16027. 25 Trihydroxy Cholesterol Transport25 Trihydroxy Cholesterol Transport (BBB) (BBB_XOLTRI25[CSF]exp)
   "7-a,25-Dihydroxycholesterol" [csf] => "7-a,25-Dihydroxycholesterol" [bc]

16028. Brain_EX_xol25oh(e)_[csf]
   25-Hydroxycholesterol [extracellular space] <=> 25-Hydroxycholesterol [csf]

16029. Transport of 25-Hydroxycholesterol, Endoplasmatic Reticulum, within LipoproteinsTransport of 25-Hydroxycholesterol, Extracellular Space, within Lipoproteins (BBB) (BBB_XOL25OH[CSF]exp)
   25-Hydroxycholesterol [csf] => 25-Hydroxycholesterol [bc]

16030. Brain_EX_M01179(e)_[csf]
   "7Alpha,25-Dihydroxycholest-4-En-3-One" [extracellular space] <=> "7Alpha,25-Dihydroxycholest-4-En-3-One" [csf]

16031. BBB_M01179[CSF]exp
   "7Alpha,25-Dihydroxycholest-4-En-3-One" [csf] => "7Alpha,25-Dihydroxycholest-4-En-3-One" [bc]

16032. Kidney_EX_M01179(e)_[bc]
   "7Alpha,25-Dihydroxycholest-4-En-3-One" [bc] => "7Alpha,25-Dihydroxycholest-4-En-3-One" [extracellular space]

16033. Kidney_EX_M01179(e)_[u]
   "7Alpha,25-Dihydroxycholest-4-En-3-One" [extracellular space] => "7Alpha,25-Dihydroxycholest-4-En-3-One" [compartment u]

16034. Brain_EX_M00979(e)_[csf]
   "7Alpha,26-Dihydroxycholest-4-En-3-One" [extracellular space] <=> "7Alpha,26-Dihydroxycholest-4-En-3-One" [csf]

16035. BBB_M00979[CSF]exp
   "7Alpha,26-Dihydroxycholest-4-En-3-One" [csf] => "7Alpha,26-Dihydroxycholest-4-En-3-One" [bc]

16036. Kidney_EX_M00979(e)_[bc]
   "7Alpha,26-Dihydroxycholest-4-En-3-One" [bc] => "7Alpha,26-Dihydroxycholest-4-En-3-One" [extracellular space]

16037. Kidney_EX_M00979(e)_[u]
   "7Alpha,26-Dihydroxycholest-4-En-3-One" [extracellular space] => "7Alpha,26-Dihydroxycholest-4-En-3-One" [compartment u]

16038. Brain_EX_CE2345(e)_[csf]
   7Alpha-Hydroxy-3-Oxo-4-Cholestenoic Acid Anion [extracellular space] <=> 7Alpha-Hydroxy-3-Oxo-4-Cholestenoic Acid Anion [csf]

16039. 7Alpha-Hydroxy-3-Oxo-4-Cholestenoic acid exchange (BBB_CE2345[CSF]exp)
   7Alpha-Hydroxy-3-Oxo-4-Cholestenoic Acid Anion [csf] => 7Alpha-Hydroxy-3-Oxo-4-Cholestenoic Acid Anion [bc]

16040. Liver_EX_CE2345(e)_[bc]
   7Alpha-Hydroxy-3-Oxo-4-Cholestenoic Acid Anion [extracellular space] <=> 7Alpha-Hydroxy-3-Oxo-4-Cholestenoic Acid Anion [bc]

16041. Brain_EX_CE1292(e)_[csf]
   3Beta-Hydroxy-5-Cholestene-27-Oate [extracellular space] <=> 3Beta-Hydroxy-5-Cholestene-27-Oate [csf]

16042. BBB_CE1292[CSF]exp
   3Beta-Hydroxy-5-Cholestene-27-Oate [csf] => 3Beta-Hydroxy-5-Cholestene-27-Oate [bc]

16043. Kidney_EX_CE1292(e)_[bc]
   3Beta-Hydroxy-5-Cholestene-27-Oate [bc] => 3Beta-Hydroxy-5-Cholestene-27-Oate [extracellular space]

16044. Kidney_EX_CE1292(e)_[u]
   3Beta-Hydroxy-5-Cholestene-27-Oate [extracellular space] => 3Beta-Hydroxy-5-Cholestene-27-Oate [compartment u]

16045. EX_12dhchol(e) (Gall) (Gall_EX_12dhchol[bdG]_[bd])
   "12-Dehydrocholic acid; 12-Oxodeoxycholic acid; 12oxo-3alpha,7alpha-Dihydroxy-5beta-cholan-24-oic acid" [bdG] => "12-Dehydrocholic acid; 12-Oxodeoxycholic acid; 12oxo-3alpha,7alpha-Dihydroxy-5beta-cholan-24-oic acid" [bd]

16046. BileDuct_EX_Gall_12dhchol[bd]_[luSI]
   "12-Dehydrocholic acid; 12-Oxodeoxycholic acid; 12oxo-3alpha,7alpha-Dihydroxy-5beta-cholan-24-oic acid" [bd] => "12-Dehydrocholic acid; 12-Oxodeoxycholic acid; 12oxo-3alpha,7alpha-Dihydroxy-5beta-cholan-24-oic acid" [luSI] Closed in the default model.

16047. SI_EX_Gall_12dhchol[luSI]_[luLI]
   "12-Dehydrocholic acid; 12-Oxodeoxycholic acid; 12oxo-3alpha,7alpha-Dihydroxy-5beta-cholan-24-oic acid" [luSI] => "12-Dehydrocholic acid; 12-Oxodeoxycholic acid; 12oxo-3alpha,7alpha-Dihydroxy-5beta-cholan-24-oic acid" [luLI]

16048. LI_EX_Gall_12dhchol[luLI]_[fe]
   "12-Dehydrocholic acid; 12-Oxodeoxycholic acid; 12oxo-3alpha,7alpha-Dihydroxy-5beta-cholan-24-oic acid" [luLI] => "12-Dehydrocholic acid; 12-Oxodeoxycholic acid; 12oxo-3alpha,7alpha-Dihydroxy-5beta-cholan-24-oic acid" [fe]

16049. EX_7dhchol(e) (Gall) (Gall_EX_7dhchol[bdG]_[bd])
   "7-Dehydrocholic acid; 7-Oxodeoxycholic acid; 7oxo-3alpha,12alpha-Dihydroxy-5beta-cholan-24-oic acid" [bdG] => "7-Dehydrocholic acid; 7-Oxodeoxycholic acid; 7oxo-3alpha,12alpha-Dihydroxy-5beta-cholan-24-oic acid" [bd]

16050. BileDuct_EX_Gall_7dhchol[bd]_[luSI]
   "7-Dehydrocholic acid; 7-Oxodeoxycholic acid; 7oxo-3alpha,12alpha-Dihydroxy-5beta-cholan-24-oic acid" [bd] => "7-Dehydrocholic acid; 7-Oxodeoxycholic acid; 7oxo-3alpha,12alpha-Dihydroxy-5beta-cholan-24-oic acid" [luSI] Closed in the default model.

16051. SI_EX_Gall_7dhchol[luSI]_[luLI]
   "7-Dehydrocholic acid; 7-Oxodeoxycholic acid; 7oxo-3alpha,12alpha-Dihydroxy-5beta-cholan-24-oic acid" [luSI] => "7-Dehydrocholic acid; 7-Oxodeoxycholic acid; 7oxo-3alpha,12alpha-Dihydroxy-5beta-cholan-24-oic acid" [luLI]

16052. LI_EX_Gall_7dhchol[luLI]_[fe]
   "7-Dehydrocholic acid; 7-Oxodeoxycholic acid; 7oxo-3alpha,12alpha-Dihydroxy-5beta-cholan-24-oic acid" [luLI] => "7-Dehydrocholic acid; 7-Oxodeoxycholic acid; 7oxo-3alpha,12alpha-Dihydroxy-5beta-cholan-24-oic acid" [fe]

16053. EX_7dhcdchol(e) (Gall) (Gall_EX_7dhcdchol[bdG]_[bd])
   7-Dehydrochenodeoxycholic acid; 7oxo-3alpha-hydroxy-5beta-cholan-24-oic acid [bdG] => 7-Dehydrochenodeoxycholic acid; 7oxo-3alpha-hydroxy-5beta-cholan-24-oic acid [bd]

16054. BileDuct_EX_Gall_7dhcdchol[bd]_[luSI]
   7-Dehydrochenodeoxycholic acid; 7oxo-3alpha-hydroxy-5beta-cholan-24-oic acid [bd] => 7-Dehydrochenodeoxycholic acid; 7oxo-3alpha-hydroxy-5beta-cholan-24-oic acid [luSI] Closed in the default model.

16055. SI_EX_Gall_7dhcdchol[luSI]_[luLI]
   7-Dehydrochenodeoxycholic acid; 7oxo-3alpha-hydroxy-5beta-cholan-24-oic acid [luSI] => 7-Dehydrochenodeoxycholic acid; 7oxo-3alpha-hydroxy-5beta-cholan-24-oic acid [luLI]

16056. LI_EX_Gall_7dhcdchol[luLI]_[fe]
   7-Dehydrochenodeoxycholic acid; 7oxo-3alpha-hydroxy-5beta-cholan-24-oic acid [luLI] => 7-Dehydrochenodeoxycholic acid; 7oxo-3alpha-hydroxy-5beta-cholan-24-oic acid [fe]

16057. EX_uchol(e) (Gall) (Gall_EX_uchol[bdG]_[bd])
   "Ursocholic acid; 3alpha,7beta,12alpha-Trihydroxy-5beta-cholan-24-oic acid; 3alpha,7beta,12alpha-Trihydroxy-5beta-cholanic acid; 7beta-Hydroxyisocholic acid; 7-Epicholic acid" [bdG] => "Ursocholic acid; 3alpha,7beta,12alpha-Trihydroxy-5beta-cholan-24-oic acid; 3alpha,7beta,12alpha-Trihydroxy-5beta-cholanic acid; 7beta-Hydroxyisocholic acid; 7-Epicholic acid" [bd]

16058. BileDuct_EX_Gall_uchol[bd]_[luSI]
   "Ursocholic acid; 3alpha,7beta,12alpha-Trihydroxy-5beta-cholan-24-oic acid; 3alpha,7beta,12alpha-Trihydroxy-5beta-cholanic acid; 7beta-Hydroxyisocholic acid; 7-Epicholic acid" [bd] => "Ursocholic acid; 3alpha,7beta,12alpha-Trihydroxy-5beta-cholan-24-oic acid; 3alpha,7beta,12alpha-Trihydroxy-5beta-cholanic acid; 7beta-Hydroxyisocholic acid; 7-Epicholic acid" [luSI] Closed in the default model.

16059. SI_EX_Gall_uchol[luSI]_[luLI]
   "Ursocholic acid; 3alpha,7beta,12alpha-Trihydroxy-5beta-cholan-24-oic acid; 3alpha,7beta,12alpha-Trihydroxy-5beta-cholanic acid; 7beta-Hydroxyisocholic acid; 7-Epicholic acid" [luSI] => "Ursocholic acid; 3alpha,7beta,12alpha-Trihydroxy-5beta-cholan-24-oic acid; 3alpha,7beta,12alpha-Trihydroxy-5beta-cholanic acid; 7beta-Hydroxyisocholic acid; 7-Epicholic acid" [luLI]

16060. LI_EX_Gall_uchol[luLI]_[fe]
   "Ursocholic acid; 3alpha,7beta,12alpha-Trihydroxy-5beta-cholan-24-oic acid; 3alpha,7beta,12alpha-Trihydroxy-5beta-cholanic acid; 7beta-Hydroxyisocholic acid; 7-Epicholic acid" [luLI] => "Ursocholic acid; 3alpha,7beta,12alpha-Trihydroxy-5beta-cholan-24-oic acid; 3alpha,7beta,12alpha-Trihydroxy-5beta-cholanic acid; 7beta-Hydroxyisocholic acid; 7-Epicholic acid" [fe]

16061. EX_3dhchol(e) (Gall) (Gall_EX_3dhchol[bdG]_[bd])
   "3-Dehydrocholic acid; 3oxo-7alpha,12alpha-Dihydroxy-5beta-cholan-24-oic acid" [bdG] => "3-Dehydrocholic acid; 3oxo-7alpha,12alpha-Dihydroxy-5beta-cholan-24-oic acid" [bd]

16062. BileDuct_EX_Gall_3dhchol[bd]_[luSI]
   "3-Dehydrocholic acid; 3oxo-7alpha,12alpha-Dihydroxy-5beta-cholan-24-oic acid" [bd] => "3-Dehydrocholic acid; 3oxo-7alpha,12alpha-Dihydroxy-5beta-cholan-24-oic acid" [luSI] Closed in the default model.

16063. SI_EX_Gall_3dhchol[luSI]_[luLI]
   "3-Dehydrocholic acid; 3oxo-7alpha,12alpha-Dihydroxy-5beta-cholan-24-oic acid" [luSI] => "3-Dehydrocholic acid; 3oxo-7alpha,12alpha-Dihydroxy-5beta-cholan-24-oic acid" [luLI]

16064. LI_EX_Gall_3dhchol[luLI]_[fe]
   "3-Dehydrocholic acid; 3oxo-7alpha,12alpha-Dihydroxy-5beta-cholan-24-oic acid" [luLI] => "3-Dehydrocholic acid; 3oxo-7alpha,12alpha-Dihydroxy-5beta-cholan-24-oic acid" [fe]

16065. EX_3dhcdchol(e) (Gall) (Gall_EX_3dhcdchol[bdG]_[bd])
   3-Dehydrochenodeoxychollyc acid; 7oxo-3alpha-hydroxy-5beta-cholan-24-oic acid [bdG] => 3-Dehydrochenodeoxychollyc acid; 7oxo-3alpha-hydroxy-5beta-cholan-24-oic acid [bd]

16066. BileDuct_EX_Gall_3dhcdchol[bd]_[luSI]
   3-Dehydrochenodeoxychollyc acid; 7oxo-3alpha-hydroxy-5beta-cholan-24-oic acid [bd] => 3-Dehydrochenodeoxychollyc acid; 7oxo-3alpha-hydroxy-5beta-cholan-24-oic acid [luSI] Closed in the default model.

16067. SI_EX_Gall_3dhcdchol[luSI]_[luLI]
   3-Dehydrochenodeoxychollyc acid; 7oxo-3alpha-hydroxy-5beta-cholan-24-oic acid [luSI] => 3-Dehydrochenodeoxychollyc acid; 7oxo-3alpha-hydroxy-5beta-cholan-24-oic acid [luLI]

16068. LI_EX_Gall_3dhcdchol[luLI]_[fe]
   3-Dehydrochenodeoxychollyc acid; 7oxo-3alpha-hydroxy-5beta-cholan-24-oic acid [luLI] => 3-Dehydrochenodeoxychollyc acid; 7oxo-3alpha-hydroxy-5beta-cholan-24-oic acid [fe]

16069. EX_isochol(e) (Gall) (Gall_EX_isochol[bdG]_[bd])
   "Isochenodeoxycholic acid; 3beta,7alpha,12alpha-Trihydroxy-5beta-cholanic acid" [bdG] => "Isochenodeoxycholic acid; 3beta,7alpha,12alpha-Trihydroxy-5beta-cholanic acid" [bd]

16070. BileDuct_EX_Gall_isochol[bd]_[luSI]
   "Isochenodeoxycholic acid; 3beta,7alpha,12alpha-Trihydroxy-5beta-cholanic acid" [bd] => "Isochenodeoxycholic acid; 3beta,7alpha,12alpha-Trihydroxy-5beta-cholanic acid" [luSI] Closed in the default model.

16071. SI_EX_Gall_isochol[luSI]_[luLI]
   "Isochenodeoxycholic acid; 3beta,7alpha,12alpha-Trihydroxy-5beta-cholanic acid" [luSI] => "Isochenodeoxycholic acid; 3beta,7alpha,12alpha-Trihydroxy-5beta-cholanic acid" [luLI]

16072. LI_EX_Gall_isochol[luLI]_[fe]
   "Isochenodeoxycholic acid; 3beta,7alpha,12alpha-Trihydroxy-5beta-cholanic acid" [luLI] => "Isochenodeoxycholic acid; 3beta,7alpha,12alpha-Trihydroxy-5beta-cholanic acid" [fe]

16073. EX_icdchol(e) (Gall) (Gall_EX_icdchol[bdG]_[bd])
   "Isochenodeoxycholic acid; 3beta,7alpha-Dihydroxy-5beta-cholanic acid" [bdG] => "Isochenodeoxycholic acid; 3beta,7alpha-Dihydroxy-5beta-cholanic acid" [bd]

16074. BileDuct_EX_Gall_icdchol[bd]_[luSI]
   "Isochenodeoxycholic acid; 3beta,7alpha-Dihydroxy-5beta-cholanic acid" [bd] => "Isochenodeoxycholic acid; 3beta,7alpha-Dihydroxy-5beta-cholanic acid" [luSI] Closed in the default model.

16075. SI_EX_Gall_icdchol[luSI]_[luLI]
   "Isochenodeoxycholic acid; 3beta,7alpha-Dihydroxy-5beta-cholanic acid" [luSI] => "Isochenodeoxycholic acid; 3beta,7alpha-Dihydroxy-5beta-cholanic acid" [luLI]

16076. LI_EX_Gall_icdchol[luLI]_[fe]
   "Isochenodeoxycholic acid; 3beta,7alpha-Dihydroxy-5beta-cholanic acid" [luLI] => "Isochenodeoxycholic acid; 3beta,7alpha-Dihydroxy-5beta-cholanic acid" [fe]

16077. EX_coprost(e) (Gall) (Gall_EX_coprost[bdG]_[bd])
   Coprostanol [bdG] => Coprostanol [bd]

16078. BileDuct_EX_Gall_coprost[bd]_[luSI]
   Coprostanol [bd] => Coprostanol [luSI] Closed in the default model.

16079. SI_EX_Gall_coprost[luSI]_[luLI]
   Coprostanol [luSI] => Coprostanol [luLI]

16080. LI_EX_Gall_coprost[luLI]_[fe]
   Coprostanol [luLI] => Coprostanol [fe]

16081. EX_cdca24g(e) (Gall) (Gall_EX_cdca24g[bdG]_[bd])
   "Chenodeoxycholic acid-24glucuronide, CDCA-24G" [bdG] => "Chenodeoxycholic acid-24glucuronide, CDCA-24G" [bd]

16082. BileDuct_EX_Gall_cdca24g[bd]_[luSI]
   "Chenodeoxycholic acid-24glucuronide, CDCA-24G" [bd] => "Chenodeoxycholic acid-24glucuronide, CDCA-24G" [luSI] Closed in the default model.

16083. SI_EX_Gall_cdca24g[luSI]_[luLI]
   "Chenodeoxycholic acid-24glucuronide, CDCA-24G" [luSI] => "Chenodeoxycholic acid-24glucuronide, CDCA-24G" [luLI]

16084. LI_EX_Gall_cdca24g[luLI]_[fe]
   "Chenodeoxycholic acid-24glucuronide, CDCA-24G" [luLI] => "Chenodeoxycholic acid-24glucuronide, CDCA-24G" [fe]

16085. EX_cdca3g(e) (Gall) (Gall_EX_cdca3g[bdG]_[bd])
   "Chenodeoxycholic acid-3glucuronide, CDCA-3G" [bdG] => "Chenodeoxycholic acid-3glucuronide, CDCA-3G" [bd]

16086. BileDuct_EX_Gall_cdca3g[bd]_[luSI]
   "Chenodeoxycholic acid-3glucuronide, CDCA-3G" [bd] => "Chenodeoxycholic acid-3glucuronide, CDCA-3G" [luSI] Closed in the default model.

16087. SI_EX_Gall_cdca3g[luSI]_[luLI]
   "Chenodeoxycholic acid-3glucuronide, CDCA-3G" [luSI] => "Chenodeoxycholic acid-3glucuronide, CDCA-3G" [luLI]

16088. LI_EX_Gall_cdca3g[luLI]_[fe]
   "Chenodeoxycholic acid-3glucuronide, CDCA-3G" [luLI] => "Chenodeoxycholic acid-3glucuronide, CDCA-3G" [fe]

16089. EX_lca24g(e) (Gall) (Gall_EX_lca24g[bdG]_[bd])
   "Lithocholic acid-24glucuronide, CDCA-24G" [bdG] => "Lithocholic acid-24glucuronide, CDCA-24G" [bd]

16090. BileDuct_EX_Gall_lca24g[bd]_[luSI]
   "Lithocholic acid-24glucuronide, CDCA-24G" [bd] => "Lithocholic acid-24glucuronide, CDCA-24G" [luSI] Closed in the default model.

16091. SI_EX_Gall_lca24g[luSI]_[luLI]
   "Lithocholic acid-24glucuronide, CDCA-24G" [luSI] => "Lithocholic acid-24glucuronide, CDCA-24G" [luLI]

16092. LI_EX_Gall_lca24g[luLI]_[fe]
   "Lithocholic acid-24glucuronide, CDCA-24G" [luLI] => "Lithocholic acid-24glucuronide, CDCA-24G" [fe]

16093. EX_lca3g(e) (Gall) (Gall_EX_lca3g[bdG]_[bd])
   "Lithocholic acid-3glucuronide, CDCA-3G" [bdG] => "Lithocholic acid-3glucuronide, CDCA-3G" [bd]

16094. BileDuct_EX_Gall_lca3g[bd]_[luSI]
   "Lithocholic acid-3glucuronide, CDCA-3G" [bd] => "Lithocholic acid-3glucuronide, CDCA-3G" [luSI] Closed in the default model.

16095. SI_EX_Gall_lca3g[luSI]_[luLI]
   "Lithocholic acid-3glucuronide, CDCA-3G" [luSI] => "Lithocholic acid-3glucuronide, CDCA-3G" [luLI]

16096. LI_EX_Gall_lca3g[luLI]_[fe]
   "Lithocholic acid-3glucuronide, CDCA-3G" [luLI] => "Lithocholic acid-3glucuronide, CDCA-3G" [fe]

16097. Exchange reaction for Hyodeoxycholic acid-6glucuronide (Gall_EX_hdca6g[bdG]_[bd])
   "Hyodeoxycholic acid-6glucuronide, HDCA-6G" [bdG] => "Hyodeoxycholic acid-6glucuronide, HDCA-6G" [bd]

16098. BileDuct_EX_Gall_hdca6g[bd]_[luSI]
   "Hyodeoxycholic acid-6glucuronide, HDCA-6G" [bd] => "Hyodeoxycholic acid-6glucuronide, HDCA-6G" [luSI] Closed in the default model.

16099. SI_EX_Gall_hdca6g[luSI]_[luLI]
   "Hyodeoxycholic acid-6glucuronide, HDCA-6G" [luSI] => "Hyodeoxycholic acid-6glucuronide, HDCA-6G" [luLI]

16100. LI_EX_Gall_hdca6g[luLI]_[fe]
   "Hyodeoxycholic acid-6glucuronide, HDCA-6G" [luLI] => "Hyodeoxycholic acid-6glucuronide, HDCA-6G" [fe]

16101. Exchange reaction for Hyodeoxycholic acid-24glucuronide (Gall_EX_hdca24g[bdG]_[bd])
   "Hyodeoxycholic acid-24glucuronide, HDCA-24G" [bdG] => "Hyodeoxycholic acid-24glucuronide, HDCA-24G" [bd]

16102. BileDuct_EX_Gall_hdca24g[bd]_[luSI]
   "Hyodeoxycholic acid-24glucuronide, HDCA-24G" [bd] => "Hyodeoxycholic acid-24glucuronide, HDCA-24G" [luSI] Closed in the default model.

16103. SI_EX_Gall_hdca24g[luSI]_[luLI]
   "Hyodeoxycholic acid-24glucuronide, HDCA-24G" [luSI] => "Hyodeoxycholic acid-24glucuronide, HDCA-24G" [luLI]

16104. LI_EX_Gall_hdca24g[luLI]_[fe]
   "Hyodeoxycholic acid-24glucuronide, HDCA-24G" [luLI] => "Hyodeoxycholic acid-24glucuronide, HDCA-24G" [fe]

16105. EX_dca3g(e) (Gall) (Gall_EX_dca3g[bdG]_[bd])
   Deoxycholic acid 3-glucuronide [bdG] => Deoxycholic acid 3-glucuronide [bd]

16106. BileDuct_EX_Gall_dca3g[bd]_[luSI]
   Deoxycholic acid 3-glucuronide [bd] => Deoxycholic acid 3-glucuronide [luSI] Closed in the default model.

16107. SI_EX_Gall_dca3g[luSI]_[luLI]
   Deoxycholic acid 3-glucuronide [luSI] => Deoxycholic acid 3-glucuronide [luLI]

16108. LI_EX_Gall_dca3g[luLI]_[fe]
   Deoxycholic acid 3-glucuronide [luLI] => Deoxycholic acid 3-glucuronide [fe]

16109. EX_dca24g(e) (Gall) (Gall_EX_dca24g[bdG]_[bd])
   "Deoxycholic acid-24glucuronide, CDA-24G" [bdG] => "Deoxycholic acid-24glucuronide, CDA-24G" [bd]

16110. BileDuct_EX_Gall_dca24g[bd]_[luSI]
   "Deoxycholic acid-24glucuronide, CDA-24G" [bd] => "Deoxycholic acid-24glucuronide, CDA-24G" [luSI] Closed in the default model.

16111. SI_EX_Gall_dca24g[luSI]_[luLI]
   "Deoxycholic acid-24glucuronide, CDA-24G" [luSI] => "Deoxycholic acid-24glucuronide, CDA-24G" [luLI]

16112. LI_EX_Gall_dca24g[luLI]_[fe]
   "Deoxycholic acid-24glucuronide, CDA-24G" [luLI] => "Deoxycholic acid-24glucuronide, CDA-24G" [fe]

16113. EX_hca6g(e) (Gall) (Gall_EX_hca6g[bdG]_[bd])
   "Hyocholic acid-6glucuronide, HCA-6G" [bdG] => "Hyocholic acid-6glucuronide, HCA-6G" [bd]

16114. BileDuct_EX_Gall_hca6g[bd]_[luSI]
   "Hyocholic acid-6glucuronide, HCA-6G" [bd] => "Hyocholic acid-6glucuronide, HCA-6G" [luSI] Closed in the default model.

16115. SI_EX_Gall_hca6g[luSI]_[luLI]
   "Hyocholic acid-6glucuronide, HCA-6G" [luSI] => "Hyocholic acid-6glucuronide, HCA-6G" [luLI]

16116. LI_EX_Gall_hca6g[luLI]_[fe]
   "Hyocholic acid-6glucuronide, HCA-6G" [luLI] => "Hyocholic acid-6glucuronide, HCA-6G" [fe]

16117. EX_hca24g(e) (Gall) (Gall_EX_hca24g[bdG]_[bd])
   "Hyocholic acid-24glucuronide, HCA-24G" [bdG] => "Hyocholic acid-24glucuronide, HCA-24G" [bd]

16118. BileDuct_EX_Gall_hca24g[bd]_[luSI]
   "Hyocholic acid-24glucuronide, HCA-24G" [bd] => "Hyocholic acid-24glucuronide, HCA-24G" [luSI] Closed in the default model.

16119. SI_EX_Gall_hca24g[luSI]_[luLI]
   "Hyocholic acid-24glucuronide, HCA-24G" [luSI] => "Hyocholic acid-24glucuronide, HCA-24G" [luLI]

16120. LI_EX_Gall_hca24g[luLI]_[fe]
   "Hyocholic acid-24glucuronide, HCA-24G" [luLI] => "Hyocholic acid-24glucuronide, HCA-24G" [fe]

16121. Exchange reaction for (24S)-24-Hydroxycholesterol-glucuronide (Gall_EX_xol24oh24g[bdG]_[bd])
   (24S)-24-Hydroxycholesterol-24glucuronide [bdG] => (24S)-24-Hydroxycholesterol-24glucuronide [bd]

16122. BileDuct_EX_Gall_xol24oh24g[bd]_[luSI]
   (24S)-24-Hydroxycholesterol-24glucuronide [bd] => (24S)-24-Hydroxycholesterol-24glucuronide [luSI] Closed in the default model.

16123. SI_EX_Gall_xol24oh24g[luSI]_[luLI]
   (24S)-24-Hydroxycholesterol-24glucuronide [luSI] => (24S)-24-Hydroxycholesterol-24glucuronide [luLI]

16124. LI_EX_Gall_xol24oh24g[luLI]_[fe]
   (24S)-24-Hydroxycholesterol-24glucuronide [luLI] => (24S)-24-Hydroxycholesterol-24glucuronide [fe]

16125. EX_thyochol(e) (Gall) (Gall_EX_thyochol[bdG]_[bd])
   Taurohyocholate [bdG] => Taurohyocholate [bd]

16126. BileDuct_EX_Gall_thyochol[bd]_[luSI]
   Taurohyocholate [bd] => Taurohyocholate [luSI] Closed in the default model.

16127. SI_EX_Gall_thyochol[luSI]_[luLI]
   Taurohyocholate [luSI] => Taurohyocholate [luLI]

16128. LI_EX_Gall_thyochol[luLI]_[fe]
   Taurohyocholate [luLI] => Taurohyocholate [fe]

16129. EX_hyochol(e) (Gall) (Gall_EX_hyochol[bdG]_[bd])
   Hyocholic acid [bdG] => Hyocholic acid [bd]

16130. BileDuct_EX_Gall_hyochol[bd]_[luSI]
   Hyocholic acid [bd] => Hyocholic acid [luSI] Closed in the default model.

16131. SI_EX_Gall_hyochol[luSI]_[luLI]
   Hyocholic acid [luSI] => Hyocholic acid [luLI]

16132. LI_EX_Gall_hyochol[luLI]_[fe]
   Hyocholic acid [luLI] => Hyocholic acid [fe]

16133. EX_3dhdchol(e) (Gall) (Gall_EX_3dhdchol[bdG]_[bd])
   3-dehydro-Deoxycholate [bdG] => 3-dehydro-Deoxycholate [bd]

16134. BileDuct_EX_Gall_3dhdchol[bd]_[luSI]
   3-dehydro-Deoxycholate [bd] => 3-dehydro-Deoxycholate [luSI] Closed in the default model.

16135. SI_EX_Gall_3dhdchol[luSI]_[luLI]
   3-dehydro-Deoxycholate [luSI] => 3-dehydro-Deoxycholate [luLI]

16136. LI_EX_Gall_3dhdchol[luLI]_[fe]
   3-dehydro-Deoxycholate [luLI] => 3-dehydro-Deoxycholate [fe]

16137. EX_3dhlchol(e) (Gall) (Gall_EX_3dhlchol[bdG]_[bd])
   3-dehydro-Lithocholate [bdG] => 3-dehydro-Lithocholate [bd]

16138. BileDuct_EX_Gall_3dhlchol[bd]_[luSI]
   3-dehydro-Lithocholate [bd] => 3-dehydro-Lithocholate [luSI] Closed in the default model.

16139. SI_EX_Gall_3dhlchol[luSI]_[luLI]
   3-dehydro-Lithocholate [luSI] => 3-dehydro-Lithocholate [luLI]

16140. LI_EX_Gall_3dhlchol[luLI]_[fe]
   3-dehydro-Lithocholate [luLI] => 3-dehydro-Lithocholate [fe]

16141. EX_ca3s(e) (Gall) (Gall_EX_ca3s[bdG]_[bd])
   Cholic acid 3-sulfate [bdG] => Cholic acid 3-sulfate [bd]

16142. BileDuct_EX_Gall_ca3s[bd]_[luSI]
   Cholic acid 3-sulfate [bd] => Cholic acid 3-sulfate [luSI] Closed in the default model.

16143. SI_EX_Gall_ca3s[luSI]_[luLI]
   Cholic acid 3-sulfate [luSI] => Cholic acid 3-sulfate [luLI]

16144. LI_EX_Gall_ca3s[luLI]_[fe]
   Cholic acid 3-sulfate [luLI] => Cholic acid 3-sulfate [fe]

16145. EX_dca3s(e) (Gall) (Gall_EX_dca3s[bdG]_[bd])
   Deoxycholic acid 3-sulfate [bdG] => Deoxycholic acid 3-sulfate [bd]

16146. BileDuct_EX_Gall_dca3s[bd]_[luSI]
   Deoxycholic acid 3-sulfate [bd] => Deoxycholic acid 3-sulfate [luSI] Closed in the default model.

16147. SI_EX_Gall_dca3s[luSI]_[luLI]
   Deoxycholic acid 3-sulfate [luSI] => Deoxycholic acid 3-sulfate [luLI]

16148. LI_EX_Gall_dca3s[luLI]_[fe]
   Deoxycholic acid 3-sulfate [luLI] => Deoxycholic acid 3-sulfate [fe]